Squalene and cholesterol synthesis in Staphylococcus aureus subsp aureus 21340
Subsystem of AGORA2 Staphylococcus aureus subsp aureus 21340, a genome-scale metabolic model of Staphylococcus aureus subsp aureus 21340, version 2.01. It holds 5 reactions and 5 genes.

reaction | equation | compartment | EC | gene rule | PMID
HMGCOAS: Hydroxymethylglutaryl CoA synthase | CoA + H+ + Hydroxymethylglutaryl-CoA <-> Acetoacetyl-CoA + Acetyl-CoA + H2O | cytosol | 2.3.3.10 | SA21340_RS06230 | -
MEVK1c: Mevalonate Kinase (ATP) Cytosol | ATP + (R)-mevalonate -> (R)-5-phosphonatomevalonate(3-) + ADP + H+ | cytosol | - | SA21340_RS07775 | -
PMEVKc: Phosphomevalonate Kinase, Cytosol | (R)-5-phosphonatomevalonate(3-) + ATP -> (R)-5-Diphosphomevalonate + ADP | cytosol | - | SA21340_RS07765 | -
DPMVDc: Diphosphomevalonate Decarboxylase, Cytosol | (R)-5-Diphosphomevalonate + ATP -> ADP + CO2 + Isopentenyl diphosphate + phosphate | cytosol | - | SA21340_RS07770 | -
IPDDI: Isopentenyl-Diphosphate D-Isomerase | Isopentenyl diphosphate <-> Dimethylallyl diphosphate | cytosol | 5.3.3.2 | SA21340_RS16215 | -